B_producta (DriesClose/Validation-PaRMMoSaHN): mevalonate pathway I
Organism: an organism or community that the file does not name
5 reactions and 2 genes.

1. Acetyl-CoA:acetyl-CoA C-acetyltransferase (rxn00178_c0), EC 2.3.1.16, 2.3.1.9
   2 Acetyl-CoA <=> CoA + Acetoacetyl-CoA  (cytosol)
   Genes: OCPOBL_18985
   KEGG R00238; MetaNetX MNXR95194

2. acetyl-CoA:acetoacetyl-CoA C-acetyltransferase (thioester-hydrolysing, carboxymethyl-forming) (rxn01454_c0), EC 2.3.3.10, 4.1.3.5
   H2O + Acetyl-CoA + Acetoacetyl-CoA => H+ + CoA + HMG-CoA  (cytosol)
   Genes: OCPOBL_08945
   KEGG R01978; MetaNetX MNXR107257

3. Isopentenyl-diphosphate delta3-delta2-isomerase (rxn00830_c0), EC 5.3.3.2
   Isopentenyldiphosphate <=> DMAPP  (cytosol)
   KEGG R01123; MetaNetX MNXR100796

4. butanoyl-CoA:acetyl-CoA C-butanoyltransferase (rxn00874_c0), EC 2.3.1.9, 2.3.1.16
   Acetyl-CoA + Butyryl-CoA <=> CoA + 3-Oxohexanoyl-CoA  (cytosol)
   Genes: OCPOBL_18985
   KEGG R01177; MetaNetX MNXR95196

5. Isopentenyl phosphate isomerase (rxn13773_c0), EC 5.3.3.2
   Isopentenyl phosphate <=> DMAP  (cytosol)

Genes: OCPOBL_18985, OCPOBL_08945